# Biosynthesis of secondary metabolites - Pseudomonas sp. ML2-2023-6 (part 2 of 2)
KEGG pathway psmz01110
Organism: Pseudomonas sp. ML2-2023-6 (Prokaryotes > Bacteria > other Gammaproteobacteria > Pseudomonas)
The steps and any description are KEGG's general ones. This genome's genes are matched to them by orthology.
Only part of this genome's gene assignments is listed here.

Further reactions:
- L-Serine <=> O-Acetyl-L-serine. L-Serine + Acetyl-CoA <=> O-Acetyl-L-serine + CoA (R00586, EC 2.3.1.30). Catalysed by serine O-acetyltransferase: epsC (V6L79_03420), cysE (V6L79_07800).
- L-Glutamine <=> Carbamoyl phosphate. 2 ATP + L-Glutamine + HCO3- + H2O <=> 2 ADP + Orthophosphate + L-Glutamate + Carbamoyl phosphate (R00575, EC 6.3.5.5). Catalysed by carbamoyl-phosphate synthase large subunit: carB (V6L79_24115); carbamoyl-phosphate synthase small subunit: carA (V6L79_24120).
- N-(L-Arginino)succinate <=> L-Arginine. N-(L-Arginino)succinate <=> Fumarate + L-Arginine (R01086, EC 4.3.2.1). Catalysed by argininosuccinate lyase: argH (V6L79_02355).
- 3-Methyl-2-oxobutanoic acid <=> 2-Dehydropantoate. 5,10-Methylenetetrahydrofolate + 3-Methyl-2-oxobutanoic acid + H2O <=> Tetrahydrofolate + 2-Dehydropantoate (R01226, EC 2.1.2.11). Catalysed by 3-methyl-2-oxobutanoate hydroxymethyltransferase: panB (V6L79_23995).
- (R)-Pantoate + beta-Alanine <=> Pantothenate. ATP + (R)-Pantoate + beta-Alanine <=> AMP + Diphosphate + Pantothenate (R02473, EC 6.3.2.1). Catalysed by pantoate--beta-alanine ligase: panC (V6L79_24000).
- L-Arogenate <=> L-Phenylalanine. L-Arogenate <=> L-Phenylalanine + H2O + CO2 (R00691, EC 4.2.1.51). Catalysed by chorismate mutase / prephenate dehydratase: pheA.
- 3-Dehydroshikimate <=> 3,4-Dihydroxybenzoate. 3-Dehydroshikimate <=> 3,4-Dihydroxybenzoate + H2O (R01627, EC 4.2.1.118). Catalysed by 3-dehydroshikimate dehydratase: quiC (V6L79_06480).
- Cadaverine => N-Hydroxycadaverine. Cadaverine + FADH2 + Oxygen <=> N-Hydroxycadaverine + FAD + H2O (R13598, EC 1.14.13.-). Catalysed by putrescine/cadaverine/1,3-diaminopropane N-hydroxylase: basC (V6L79_14770).
- L-Glutamate + L-Cysteine => gamma-L-Glutamyl-L-cysteine. ATP + L-Glutamate + L-Cysteine <=> ADP + Orthophosphate + gamma-L-Glutamyl-L-cysteine (R00894, EC 6.3.2.2). Catalysed by glutamate---cysteine ligase: gshA (V6L79_01625).
- trans,trans-Farnesyl diphosphate <=> di-trans,poly-cis-Undecaprenyl diphosphate. trans,trans-Farnesyl diphosphate + 8 Isopentenyl diphosphate <=> di-trans,poly-cis-Undecaprenyl diphosphate + 8 Diphosphate (R06447, EC 2.5.1.31). Catalysed by undecaprenyl diphosphate synthase: uppS (V6L79_22390).
- Acyl-carrier protein + Malonyl-CoA <=> Malonyl-[acyl-carrier protein]. Malonyl-CoA + Acyl-carrier protein <=> CoA + Malonyl-[acyl-carrier protein] (R01626, EC 2.3.1.39). Catalysed by [acyl-carrier-protein] S-malonyltransferase: fabD (V6L79_09600).
- Acetyl-CoA <=> Malonyl-CoA. ATP + Acetyl-CoA + HCO3- <=> ADP + Orthophosphate + Malonyl-CoA (R00742, EC 6.4.1.2). Catalysed by acetyl-CoA carboxylase, biotin carboxylase subunit: accC (V6L79_00340); acetyl-CoA carboxylase carboxyl transferase subunit beta: accD (V6L79_13090); acetyl-CoA carboxylase biotin carboxyl carrier protein: accB (V6L79_00335).
- cis-beta-D-Glucosyl-2-hydroxycinnamate <=> cis-2-Hydroxycinnamate. cis-beta-D-Glucosyl-2-hydroxycinnamate + H2O <=> cis-2-Hydroxycinnamate + D-Glucose (R04998, EC 3.2.1.21). Catalysed by beta-glucosidase: bglX (V6L79_21070).
- Malonyl-CoA <=> Dodecanoyl-[acyl-carrier protein]. Malonyl-CoA + Acetyl-CoA <=> Dodecanoyl-[acyl-carrier protein] (R11671). Catalysed by enoyl-[acyl-carrier protein] reductase I: fabI (V6L79_20435); [acyl-carrier-protein] S-malonyltransferase: fabD.
- 4-Hydroxybenzoyl-CoA <=> 4-Hydroxybenzoate. 4-Hydroxybenzoyl-CoA + H2O <=> 4-Hydroxybenzoate + CoA (R01301, EC 3.1.2.23). Catalysed by 4-hydroxybenzoyl-CoA thioesterase: ybgC (V6L79_20845).
- L-Aspartate <=> Oxaloacetate. L-Aspartate + 2-Oxoglutarate <=> Oxaloacetate + L-Glutamate (R00355, EC 2.6.1.1). Catalysed by aspartate aminotransferase: V6L79_06365.
- Pyruvate <=> Phosphoenolpyruvate. ATP + Pyruvate <=> ADP + Phosphoenolpyruvate (R00200, EC 2.7.1.40). Catalysed by pyruvate kinase: pyk (V6L79_20995).
- Pyruvate <=> Acetyl-CoA. Pyruvate + CoA + NAD+ <=> Acetyl-CoA + CO2 + NADH + H+ (R00209, EC 1.2.1.104). Catalysed by pyruvate dehydrogenase E1 component: aceE (V6L79_01095); dihydrolipoyl dehydrogenase: lpdA.
- 4-Coumarate <=> 4-Hydroxystyrene. 4-Coumarate <=> 4-Hydroxystyrene + CO2 (R02952, EC 4.1.1.102). Catalysed by flavin prenyltransferase: ubiX.
- Dopamine <=> 3,4-Dihydroxyphenylacetaldehyde. Dopamine + H2O + Oxygen <=> 3,4-Dihydroxyphenylacetaldehyde + Ammonia + Hydrogen peroxide (R04300, EC 1.4.3.4). Catalysed by monoamine oxidase: V6L79_18070.
- L-Tyrosine <=> 3-(4-Hydroxyphenyl)pyruvate. L-Tyrosine + 2-Oxoglutarate <=> 3-(4-Hydroxyphenyl)pyruvate + L-Glutamate (R00734, EC 2.6.1.1, 2.6.1.9). Catalysed by aspartate aminotransferase: V6L79_06365; histidinol-phosphate aminotransferase: hisC.
- Dimethylallyl diphosphate <=> tRNA containing 6-isopentenyladenosine. Dimethylallyl diphosphate + tRNA adenine <=> Diphosphate + tRNA containing 6-isopentenyladenosine (R01122, EC 2.5.1.75). Catalysed by tRNA dimethylallyltransferase: miaA (V6L79_00795).
- Dimethylallyl diphosphate <=> 1-Hydroxy-2-methyl-2-butenyl 4-diphosphate. Dimethylallyl diphosphate + 2 Oxidized ferredoxin + H2O <=> 1-Hydroxy-2-methyl-2-butenyl 4-diphosphate + 2 Reduced ferredoxin + 2 H+ (R08210, EC 1.17.7.4). Catalysed by 4-hydroxy-3-methylbut-2-en-1-yl diphosphate reductase: ispH.
- Menaquinone <=> Menaquinol. Menaquinone + H+ + NADH <=> Menaquinol + NAD+ (R02964, EC 1.6.5.2). Catalysed by NAD(P)H dehydrogenase (quinone): wrbA (V6L79_09015).
- Phylloquinol <=> Phylloquinone. Phylloquinone + NADH + H+ <=> Phylloquinol + NAD+ (R03816, EC 1.6.5.2). Catalysed by NAD(P)H dehydrogenase (quinone): wrbA.
- L-Valine <=> 3-Methyl-2-oxobutanoic acid. L-Valine + Pyruvate <=> 3-Methyl-2-oxobutanoic acid + L-Alanine (R01215, EC 2.6.1.66). Catalysed by alanine-synthesizing transaminase: V6L79_09965.
- 2-Oxoglutarate <=> Succinyl-CoA. 2-Oxoglutarate + CoA + NAD+ <=> Succinyl-CoA + CO2 + NADH + H+ (R08549, EC 1.2.1.105). Catalysed by dihydrolipoyl dehydrogenase: lpdA; 2-oxoglutarate dehydrogenase E2 component (dihydrolipoamide succinyltransferase): odhB (V6L79_11275).
- L-Glutamate <=> 2-Oxoglutarate. 2 L-Glutamate + NADP+ <=> L-Glutamine + 2-Oxoglutarate + NADPH + H+ (R00114, EC 1.4.1.13). Catalysed by glutamate synthase (NADPH) large chain: gltB (V6L79_01325).
- L-Glutamate <=> L-Glutamyl 5-phosphate. ATP + L-Glutamate <=> ADP + L-Glutamyl 5-phosphate (R00239, EC 2.7.2.11). Catalysed by glutamate 5-kinase: proB (V6L79_06710).
- L-Glutamate <=> N-Acetyl-L-glutamate. Acetyl-CoA + L-Glutamate <=> CoA + N-Acetyl-L-glutamate (R00259, EC 2.3.1.1). Catalysed by amino-acid N-acetyltransferase: argA (V6L79_01635).
- N-Acetyl-L-glutamate <=> N-Acetyl-L-glutamate 5-phosphate. ATP + N-Acetyl-L-glutamate <=> ADP + N-Acetyl-L-glutamate 5-phosphate (R02649, EC 2.7.2.8). Catalysed by acetylglutamate kinase: argB (V6L79_03865).
- Uroporphyrinogen I <=> Coproporphyrinogen I. Uroporphyrinogen I <=> Coproporphyrinogen I + 4 CO2 (R04972, EC 4.1.1.37). Catalysed by uroporphyrinogen decarboxylase: hemE.
- Heme <=> Heme O. Heme + H2O + trans,trans-Farnesyl diphosphate <=> Heme O + Diphosphate (R07411, EC 2.5.1.141). Catalysed by heme o synthase: cyoE (V6L79_04105), cyoE (V6L79_07465).
- 3-Phospho-D-glycerate <=> 3-Phosphonooxypyruvate. 3-Phospho-D-glycerate + NAD+ <=> 3-Phosphonooxypyruvate + NADH + H+ (R01513, EC 1.1.1.95). Catalysed by D-3-phosphoglycerate dehydrogenase / 2-oxoglutarate reductase: serA (V6L79_03510).
- Glycine <=> Hydrogen cyanide. Glycine + 2 Acceptor <=> Hydrogen cyanide + CO2 + 2 Reduced acceptor (R05704, EC 1.4.99.5). Catalysed by hydrogen cyanide synthase HcnB: hcnB (V6L79_12995).
- L-Serine <=> Pyruvate. L-Serine <=> Pyruvate + Ammonia (R00220, EC 4.3.1.19). Catalysed by threonine dehydratase: V6L79_17655.
- L-Serine <=> O-Phospho-L-serine. O-Phospho-L-serine + H2O <=> L-Serine + Orthophosphate (R00582, EC 3.1.3.3). Catalysed by phosphoserine phosphatase: serB (V6L79_00865).
- O-Phospho-L-serine <=> 3-Phosphonooxypyruvate. O-Phospho-L-serine + 2-Oxoglutarate <=> 3-Phosphonooxypyruvate + L-Glutamate (R04173, EC 2.6.1.52). Catalysed by phosphoserine aminotransferase: serC (V6L79_11685).
- L-Cystathionine <=> L-Homocysteine. L-Cystathionine + H2O <=> L-Homocysteine + Ammonia + Pyruvate (R01286, EC 4.4.1.13). Catalysed by cysteine-S-conjugate beta-lyase: metC (V6L79_13855), metC (V6L79_16075), metC (V6L79_16155).
- L-Homocysteine <=> L-Methionine. 5-Methyltetrahydrofolate + L-Homocysteine <=> Tetrahydrofolate + L-Methionine (R00946, EC 2.1.1.13). Catalysed by 5-methyltetrahydrofolate--homocysteine methyltransferase: metH (V6L79_14480).
- 2-(2'-Methylthio)ethylmalic acid <=> 3-(2'-Methylthio)ethylmalic acid (R08620, EC 4.2.1.170). Catalysed by 3-isopropylmalate/(R)-2-methylmalate dehydratase large subunit: leuC.
- L-Homocysteine <=> L-Methionine. 5-Methyltetrahydropteroyltri-L-glutamate + L-Homocysteine <=> Tetrahydropteroyltri-L-glutamate + L-Methionine (R04405, EC 2.1.1.14). Catalysed by 5-methyltetrahydropteroyltriglutamate--homocysteine methyltransferase: metE (V6L79_08135).
- 2-Phospho-D-glycerate <=> Phosphoenolpyruvate. 2-Phospho-D-glycerate <=> Phosphoenolpyruvate + H2O (R00658, EC 4.2.1.11). Catalysed by enolase 1/2/3: eno (V6L79_22310).
- 2-Phospho-D-glycerate <=> 3-Phospho-D-glycerate (R01518, EC 5.4.2.12). Catalysed by 2,3-bisphosphoglycerate-independent phosphoglycerate mutase: gpmI (V6L79_01730).
- Ammonia <=> L-Glutamine. L-Glutamine + H2O <=> L-Glutamate + Ammonia (R00256, EC 3.5.1.2, 6.3.5.5). Catalysed by glutaminase: glsA (V6L79_06835); carbamoyl-phosphate synthase large subunit: carB; carbamoyl-phosphate synthase small subunit: carA.
- L-Proline <=> (S)-1-Pyrroline-5-carboxylate. L-Proline + Quinone <=> (S)-1-Pyrroline-5-carboxylate + Hydroquinone (R01253, EC 1.5.5.2). Catalysed by RHH-type transcriptional regulator, proline utilization regulon repressor / proline dehydrogenase / delta 1-pyrroline-5-carboxylate dehydrogenase: putA (V6L79_01130).
- ATP + Glycerol <=> ADP + sn-Glycerol 3-phosphate (R00847, EC 2.7.1.30). Catalysed by glycerol kinase: glpK (V6L79_08245).
- CDP-diacylglycerol <=> Phosphatidylserine. CDP-diacylglycerol + L-Serine <=> CMP + Phosphatidylserine (R01800, EC 2.7.8.8). Catalysed by CDP-diacylglycerol---serine O-phosphatidyltransferase: pssA (V6L79_15105); CDP-diacylglycerol---serine O-phosphatidyltransferase: pssA (V6L79_23880).
- Phosphatidylserine <=> Phosphatidylethanolamine. Phosphatidylserine <=> Phosphatidylethanolamine + CO2 (R02055, EC 4.1.1.65). Catalysed by phosphatidylserine decarboxylase: asd (V6L79_00860).
- Phosphatidate <=> 1-Acyl-sn-glycerol 3-phosphate. Phosphatidate + CoA <=> 1-Acyl-sn-glycerol 3-phosphate + Acyl-CoA (R02241, EC 2.3.1.51). Catalysed by 1-acyl-sn-glycerol-3-phosphate acyltransferase: V6L79_03160.
- 1,2-Diacyl-sn-glycerol <=> Phosphatidate. ATP + 1,2-Diacyl-sn-glycerol <=> ADP + Phosphatidate (R02240, EC 2.7.1.107). Catalysed by diacylglycerol kinase (ATP): V6L79_08670.
- ADP <=> ATP. ATP + NDP <=> ADP + Nucleoside triphosphate (R00331, EC 2.7.4.6). Catalysed by nucleoside-diphosphate kinase: ndk (V6L79_07845).
- N-Acetyl-L-glutamate 5-semialdehyde <=> N-Acetyl-L-glutamate 5-phosphate. N-Acetyl-L-glutamate 5-semialdehyde + Orthophosphate + NADP+ <=> N-Acetyl-L-glutamate 5-phosphate + NADPH + H+ (R03443, EC 1.2.1.38). Catalysed by N-acetyl-gamma-glutamyl-phosphate reductase: argC (V6L79_05440), argC (V6L79_17175).
- L-Ornithine <=> Putrescine. L-Ornithine <=> Putrescine + CO2 (R00670, EC 4.1.1.17). Catalysed by ornithine decarboxylase: V6L79_06980.
- sn-Glycerol 3-phosphate <=> Glycerone phosphate. sn-Glycerol 3-phosphate + FAD <=> Glycerone phosphate + FADH2 (R00848, EC 1.1.5.3). Catalysed by glycerol-3-phosphate dehydrogenase: glpD (V6L79_08235).
- sn-Glycerol 3-phosphate <=> 1-Acyl-sn-glycerol 3-phosphate. sn-Glycerol 3-phosphate + Acyl-CoA <=> 1-Acyl-sn-glycerol 3-phosphate + CoA (R00851, EC 2.3.1.15). Catalysed by glycerol-3-phosphate O-acyltransferase: plsB (V6L79_22485).
- sn-Glycerol 3-phosphate <=> 1-Acyl-sn-glycerol 3-phosphate. Acyl phosphate + sn-Glycerol 3-phosphate <=> 1-Acyl-sn-glycerol 3-phosphate + Orthophosphate (R12241, EC 2.3.1.275). Catalysed by acyl phosphate:glycerol-3-phosphate acyltransferase: plsY (V6L79_05235).
- D-Ribulose 5-phosphate <=> D-Xylulose 5-phosphate (R01529, EC 5.1.3.1). Catalysed by ribulose-phosphate 3-epimerase: rpe (V6L79_05360).
- 2-Polyprenyl-6-methoxyphenol <=> 2-Polyprenyl-6-methoxy-1,4-benzoquinone. 2-Polyprenyl-6-methoxyphenol + Oxygen <=> 2-Polyprenyl-6-methoxy-1,4-benzoquinone + H2O (R08773, EC 1.14.13.-). Catalysed by 2-octaprenyl-6-methoxyphenol hydroxylase: ubiH.
- 2-Polyprenyl-6-methoxy-1,4-benzoquinone <=> 2-Polyprenyl-3-methyl-6-methoxy-1,4-benzoquinone. 2-Polyprenyl-6-methoxy-1,4-benzoquinone + S-Adenosyl-L-methionine <=> 2-Polyprenyl-3-methyl-6-methoxy-1,4-benzoquinone + S-Adenosyl-L-homocysteine (R08774). Catalysed by demethylmenaquinone methyltransferase / 2-methoxy-6-polyprenyl-1,4-benzoquinol methylase: ubiE.
- D-Fructose 1,6-bisphosphate <=> Glycerone phosphate + D-Glyceraldehyde 3-phosphate (R01068, EC 4.1.2.13). Catalysed by fructose-bisphosphate aldolase, class II: fba (V6L79_04805).
- D-Glyceraldehyde 3-phosphate + D-Fructose 6-phosphate <=> D-Erythrose 4-phosphate + D-Xylulose 5-phosphate. D-Fructose 6-phosphate + D-Glyceraldehyde 3-phosphate <=> D-Erythrose 4-phosphate + D-Xylulose 5-phosphate (R01067, EC 2.2.1.1). Catalysed by transketolase: V6L79_18855.
- D-Glyceraldehyde 3-phosphate + Sedoheptulose 7-phosphate <=> D-Xylulose 5-phosphate + D-Ribose 5-phosphate. Sedoheptulose 7-phosphate + D-Glyceraldehyde 3-phosphate <=> D-Ribose 5-phosphate + D-Xylulose 5-phosphate (R01641, EC 2.2.1.1). Catalysed by transketolase: V6L79_18855.
- D-Ribose 5-phosphate <=> D-Ribulose 5-phosphate (R01056, EC 5.3.1.6). Catalysed by ribose 5-phosphate isomerase A: rpiA (V6L79_04285).
- D-Glyceraldehyde 3-phosphate + Sedoheptulose 7-phosphate <=> D-Erythrose 4-phosphate + D-Fructose 6-phosphate. Sedoheptulose 7-phosphate + D-Glyceraldehyde 3-phosphate <=> D-Erythrose 4-phosphate + D-Fructose 6-phosphate (R08575, EC 2.2.1.2). Catalysed by transaldolase: tal (V6L79_12750).
- D-Fructose 6-phosphate <=> D-Fructose 1,6-bisphosphate. D-Fructose 1,6-bisphosphate + H2O <=> D-Fructose 6-phosphate + Orthophosphate (R00762, EC 3.1.3.11). Catalysed by fructose-1,6-bisphosphatase I: V6L79_01660.
- 2-Oxoadipate <=> Glutaryl-CoA. 2-Oxoadipate + CoA + NAD+ <=> Glutaryl-CoA + CO2 + NADH + H+ (R01933, EC 1.2.1.-). Catalysed by dihydrolipoyl dehydrogenase: lpdA; 2-oxoglutarate dehydrogenase E2 component (dihydrolipoamide succinyltransferase): odhB.
- Indole <=> L-Tryptophan. L-Serine + Indole <=> L-Tryptophan + H2O (R00674, EC 4.2.1.20). Catalysed by tryptophan synthase alpha chain: trpA.
- L-Arginine <=> L-Citrulline. L-Arginine + H2O <=> L-Citrulline + Ammonia (R00552, EC 3.5.3.6). Catalysed by arginine deiminase: arcA (V6L79_21875).
- L-Arginine <=> Agmatine. L-Arginine <=> Agmatine + CO2 (R00566, EC 4.1.1.19). Catalysed by arginine decarboxylase: speA (V6L79_00295).
- Agmatine <=> Putrescine. Agmatine + H2O <=> Putrescine + Urea (R01157, EC 3.5.3.11). Catalysed by agmatinase: speB (V6L79_22180).
- Agmatine <=> N-Carbamoylputrescine. Agmatine + H2O <=> N-Carbamoylputrescine + Ammonia (R01416, EC 3.5.3.12). Catalysed by agmatine deiminase: aguA (V6L79_01990).
- (S)-Malate <=> Oxaloacetate. (S)-Malate + Quinone <=> Oxaloacetate + Hydroquinone (R00361, EC 1.1.5.4). Catalysed by malate dehydrogenase (quinone): mqo (V6L79_07100), mqo (V6L79_17690).
- (S)-Malate <=> Fumarate. (S)-Malate <=> Fumarate + H2O (R01082, EC 4.2.1.2). Catalysed by fumarate hydratase, class I: V6L79_21005.
- D-Glucose 1-phosphate <=> alpha-D-Glucose 6-phosphate (R00959, EC 5.4.2.2). Catalysed by phosphoglucomutase: pgm (V6L79_15280).
- alpha-D-Glucose 6-phosphate <=> beta-D-Glucose 6-phosphate (R02739, EC 5.3.1.9). Catalysed by glucose-6-phosphate isomerase: pgi (V6L79_24005).
- beta-D-Glucose 6-phosphate <=> D-Glucono-1,5-lactone 6-phosphate. beta-D-Glucose 6-phosphate + NADP+ <=> D-Glucono-1,5-lactone 6-phosphate + NADPH + H+ (R02736, EC 1.1.1.363, 1.1.1.49). Catalysed by glucose-6-phosphate 1-dehydrogenase: zwf (V6L79_20065), zwf (V6L79_21755).
- D-Glucono-1,5-lactone 6-phosphate <=> 6-Phospho-D-gluconate. D-Glucono-1,5-lactone 6-phosphate + H2O <=> 6-Phospho-D-gluconate (R02035, EC 3.1.1.31). Catalysed by 6-phosphogluconolactonase: pgl (V6L79_21750).
- 6-Phospho-D-gluconate <=> D-Ribulose 5-phosphate. 6-Phospho-D-gluconate + NADP+ <=> D-Ribulose 5-phosphate + CO2 + NADPH + H+ (R01528, EC 1.1.1.44). Catalysed by 6-phosphogluconate dehydrogenase: gnd (V6L79_20070).
- 6-Phospho-D-gluconate <=> D-Ribulose 5-phosphate. 6-Phospho-D-gluconate + NAD+ <=> D-Ribulose 5-phosphate + CO2 + NADH + H+ (R10221, EC 1.1.1.343). Catalysed by 6-phosphogluconate dehydrogenase: gnd.
- beta-D-Glucose 6-phosphate <=> D-Glucono-1,5-lactone 6-phosphate. beta-D-Glucose 6-phosphate + NAD+ <=> D-Glucono-1,5-lactone 6-phosphate + NADH + H+ (R10907, EC 1.1.1.363). Catalysed by glucose-6-phosphate 1-dehydrogenase: zwf.
- alpha-D-Glucose 6-phosphate <=> beta-D-Fructose 6-phosphate (R02740, EC 5.3.1.9). Catalysed by glucose-6-phosphate isomerase: pgi.
- alpha-D-Glucose 6-phosphate <=> D-Fructose 6-phosphate (R13199, EC 5.3.1.9). Catalysed by glucose-6-phosphate isomerase: pgi.
- D-Glucose 1-phosphate <=> D-Glucose 6-phosphate (R08639, EC 5.4.2.2). Catalysed by phosphoglucomutase: pgm.
- D-Glucono-1,5-lactone <=> D-Gluconic acid. D-Glucono-1,5-lactone + H2O <=> D-Gluconic acid (R01519, EC 3.1.1.17). Catalysed by gluconolactonase: V6L79_16750.
- D-Glucose 6-phosphate <=> D-Fructose 6-phosphate (R00771, EC 5.3.1.9). Catalysed by glucose-6-phosphate isomerase: pgi.
- 1D-myo-Inositol 3-phosphate <=> myo-Inositol. 1D-myo-Inositol 3-phosphate + H2O <=> myo-Inositol + Orthophosphate (R01187, EC 3.1.3.25). Catalysed by myo-inositol-1(or 4)-monophosphatase: suhB (V6L79_07790).
- Starch <=> D-Glucose 1-phosphate. Starch + Orthophosphate <=> Amylose + D-Glucose 1-phosphate (R02111, EC 2.4.1.1). Catalysed by 4-alpha-glucanotransferase: malQ (V6L79_12725).
- Succinate <=> Succinyl-CoA. ATP + Succinate + CoA <=> ADP + Orthophosphate + Succinyl-CoA (R00405, EC 6.2.1.5). Catalysed by succinyl-CoA synthetase alpha subunit: sucD (V6L79_11290); succinyl-CoA synthetase beta subunit: sucC (V6L79_11285).
- Succinate <=> Fumarate. Quinone + Succinate <=> Hydroquinone + Fumarate (R02164, EC 1.3.5.1). Catalysed by succinate dehydrogenase flavoprotein subunit: sdhA (V6L79_11260); succinate dehydrogenase cytochrome b subunit: sdhC (V6L79_09805), sdhC (V6L79_11250); succinate dehydrogenase membrane anchor subunit: sdhD (V6L79_11255).
- L-Threonine <=> 2-Oxobutanoate. L-Threonine <=> 2-Oxobutanoate + Ammonia (R00996, EC 4.3.1.19). Catalysed by threonine dehydratase: V6L79_17655.
- Fe-coproporphyrin III <=> Coproporphyrin III. Fe-coproporphyrin III + 2 H+ <=> Coproporphyrin III + Fe2+ (R11329, EC 4.99.1.9). Catalysed by protoporphyrin/coproporphyrin ferrochelatase: hemH.
- Aminofructose 6-phosphate <=> Iminoerythrose 4-phosphate. Aminofructose 6-phosphate + D-Ribose 5-phosphate <=> Iminoerythrose 4-phosphate + Sedoheptulose 7-phosphate (R06590, EC 2.2.1.1). Catalysed by transketolase: V6L79_18855.
- AMP <=> ADP. ATP + AMP <=> 2 ADP (R00127, EC 2.7.4.3). Catalysed by adenylate kinase: adk (V6L79_22540).
- IMP <=> 1-(5'-Phosphoribosyl)-5-formamido-4-imidazolecarboxamide. IMP + H2O <=> 1-(5'-Phosphoribosyl)-5-formamido-4-imidazolecarboxamide (R01127, EC 3.5.4.10). Catalysed by phosphoribosylaminoimidazolecarboxamide formyltransferase / IMP cyclohydrolase: purH (V6L79_00365).
- IMP <=> Xanthosine 5'-phosphate. IMP + NAD+ + H2O <=> Xanthosine 5'-phosphate + NADH + H+ (R01130, EC 1.1.1.205). Catalysed by IMP dehydrogenase: guaB (V6L79_07955).
- Xanthosine 5'-phosphate <=> Xanthosine. Xanthosine 5'-phosphate + H2O <=> Xanthosine + Orthophosphate (R02719, EC 3.1.3.5). Catalysed by 5'/3'-nucleotidase: surE (V6L79_15305), surE (V6L79_22270).
- Sulfate <=> Adenylyl sulfate. ATP + Sulfate <=> Diphosphate + Adenylyl sulfate (R00529, EC 2.7.7.4). Catalysed by bifunctional enzyme CysN/CysC: cysN (V6L79_23300); sulfate adenylyltransferase subunit 2: cysD (V6L79_23305).
- N-Acetylornithine <=> L-Ornithine. N-Acetylornithine + H2O <=> Acetate + L-Ornithine (R00669, EC 3.5.1.16). Catalysed by acetylornithine deacetylase: argE (V6L79_01640).
- 5-Phosphoribosylamine <=> 5-Phospho-alpha-D-ribose 1-diphosphate. 5-Phosphoribosylamine + Diphosphate + L-Glutamate <=> L-Glutamine + 5-Phospho-alpha-D-ribose 1-diphosphate + H2O (R01072, EC 2.4.2.14). Catalysed by amidophosphoribosyltransferase: purF (V6L79_13110).
- Butanoyl-CoA <=> Crotonoyl-CoA. Butanoyl-CoA + FAD <=> FADH2 + Crotonoyl-CoA (R01175, EC 1.3.8.7). Catalysed by acyl-CoA dehydrogenase: V6L79_17270.
- (S)-3-Hydroxybutanoyl-CoA <=> Acetoacetyl-CoA. (S)-3-Hydroxybutanoyl-CoA + NAD+ <=> Acetoacetyl-CoA + NADH + H+ (R01975, EC 1.1.1.35). Catalysed by 3-hydroxyacyl-CoA dehydrogenase / enoyl-CoA hydratase / 3-hydroxybutyryl-CoA epimerase / enoyl-CoA isomerase: fadB (V6L79_10105).
- Prunasin <=> Mandelonitrile. Prunasin + H2O <=> Mandelonitrile + D-Glucose (R02558, EC 3.2.1.21). Catalysed by beta-glucosidase: bglX.
- Prunasin <=> Amygdalin. Prunasin + D-Glucose <=> Amygdalin + H2O (R02985, EC 3.2.1.21). Catalysed by beta-glucosidase: bglX.
- (S)-3-Hydroxybutanoyl-CoA <=> Crotonoyl-CoA. (S)-3-Hydroxybutanoyl-CoA <=> Crotonoyl-CoA + H2O (R03026, EC 4.2.1.17). Catalysed by enoyl-CoA hydratase: V6L79_17415; 3-hydroxyacyl-CoA dehydrogenase / enoyl-CoA hydratase / 3-hydroxybutyryl-CoA epimerase / enoyl-CoA isomerase: fadB.
- (S)-2-Methylbutanoyl-CoA <=> 2-Methylbut-2-enoyl-CoA. (S)-2-Methylbutanoyl-CoA + Acceptor <=> 2-Methylbut-2-enoyl-CoA + Reduced acceptor (R03172, EC 1.3.8.7). Catalysed by acyl-CoA dehydrogenase: V6L79_17270.
- 5-Phosphoribosylamine <=> 5'-Phosphoribosylglycinamide. ATP + 5-Phosphoribosylamine + Glycine <=> ADP + Orthophosphate + 5'-Phosphoribosylglycinamide (R04144, EC 6.3.4.13). Catalysed by phosphoribosylamine---glycine ligase: purD (V6L79_00370).
- 5'-Phosphoribosylglycinamide <=> 5'-Phosphoribosyl-N-formylglycinamide. 10-Formyltetrahydrofolate + 5'-Phosphoribosylglycinamide <=> Tetrahydrofolate + 5'-Phosphoribosyl-N-formylglycinamide (R04325, EC 2.1.2.2). Catalysed by phosphoribosylglycinamide formyltransferase 1: purN (V6L79_09095).
- 5'-Phosphoribosyl-N-formylglycinamide <=> 2-(Formamido)-N1-(5'-phosphoribosyl)acetamidine. ATP + 5'-Phosphoribosyl-N-formylglycinamide + L-Glutamine + H2O <=> ADP + Orthophosphate + 2-(Formamido)-N1-(5'-phosphoribosyl)acetamidine + L-Glutamate (R04463, EC 6.3.5.3). Catalysed by phosphoribosylformylglycinamidine synthase: purL (V6L79_22810).
- 2-(Formamido)-N1-(5'-phosphoribosyl)acetamidine <=> Aminoimidazole ribotide. ATP + 2-(Formamido)-N1-(5'-phosphoribosyl)acetamidine <=> ADP + Orthophosphate + Aminoimidazole ribotide (R04208, EC 6.3.3.1). Catalysed by phosphoribosylformylglycinamidine cyclo-ligase: purM (V6L79_09100).
- 5-Carboxyamino-1-(5-phospho-D-ribosyl)imidazole <=> 1-(5-Phospho-D-ribosyl)-5-amino-4-imidazolecarboxylate (R07405, EC 5.4.99.18). Catalysed by 5-(carboxyamino)imidazole ribonucleotide mutase: purE (V6L79_02690).
- 1-(5-Phospho-D-ribosyl)-5-amino-4-imidazolecarboxylate <=> 1-(5'-Phosphoribosyl)-5-amino-4-(N-succinocarboxamide)-imidazole. ATP + 1-(5-Phospho-D-ribosyl)-5-amino-4-imidazolecarboxylate + L-Aspartate <=> ADP + Orthophosphate + 1-(5'-Phosphoribosyl)-5-amino-4-(N-succinocarboxamide)-imidazole (R04591, EC 6.3.2.6). Catalysed by phosphoribosylaminoimidazole-succinocarboxamide synthase: purC (V6L79_10255).
- 1-(5'-Phosphoribosyl)-5-amino-4-(N-succinocarboxamide)-imidazole <=> 1-(5'-Phosphoribosyl)-5-amino-4-imidazolecarboxamide. 1-(5'-Phosphoribosyl)-5-amino-4-(N-succinocarboxamide)-imidazole <=> Fumarate + 1-(5'-Phosphoribosyl)-5-amino-4-imidazolecarboxamide (R04559, EC 4.3.2.2). Catalysed by adenylosuccinate lyase: purB (V6L79_11460).
- 1-(5'-Phosphoribosyl)-5-amino-4-imidazolecarboxamide <=> 1-(5'-Phosphoribosyl)-5-formamido-4-imidazolecarboxamide. 10-Formyltetrahydrofolate + 1-(5'-Phosphoribosyl)-5-amino-4-imidazolecarboxamide <=> Tetrahydrofolate + 1-(5'-Phosphoribosyl)-5-formamido-4-imidazolecarboxamide (R04560, EC 2.1.2.3). Catalysed by phosphoribosylaminoimidazolecarboxamide formyltransferase / IMP cyclohydrolase: purH.
- (2S,3S)-3-Hydroxy-2-methylbutanoyl-CoA <=> 2-Methylacetoacetyl-CoA. (2S,3S)-3-Hydroxy-2-methylbutanoyl-CoA + NAD+ <=> 2-Methylacetoacetyl-CoA + NADH + H+ (R04203, EC 1.1.1.35). Catalysed by 3-hydroxyacyl-CoA dehydrogenase / enoyl-CoA hydratase / 3-hydroxybutyryl-CoA epimerase / enoyl-CoA isomerase: fadB.
- (2S,3S)-3-Hydroxy-2-methylbutanoyl-CoA <=> 2-Methylbut-2-enoyl-CoA. (2S,3S)-3-Hydroxy-2-methylbutanoyl-CoA <=> 2-Methylbut-2-enoyl-CoA + H2O (R04204, EC 4.2.1.17). Catalysed by enoyl-CoA hydratase: V6L79_17415; 3-hydroxyacyl-CoA dehydrogenase / enoyl-CoA hydratase / 3-hydroxybutyryl-CoA epimerase / enoyl-CoA isomerase: fadB.
- 2-Octaprenyl-6-methoxy-1,4-benzoquinone <=> 2-Octaprenyl-3-methyl-6-methoxy-1,4-benzoquinone. 2-Octaprenyl-6-methoxy-1,4-benzoquinone + S-Adenosyl-L-methionine <=> 2-Octaprenyl-3-methyl-6-methoxy-1,4-benzoquinone + S-Adenosyl-L-homocysteine (R04990). Catalysed by demethylmenaquinone methyltransferase / 2-methoxy-6-polyprenyl-1,4-benzoquinol methylase: ubiE.
- 2-Octaprenyl-3-methyl-5-hydroxy-6-methoxy-1,4-benzoquinone <=> Ubiquinone-8. 2-Octaprenyl-3-methyl-5-hydroxy-6-methoxy-1,4-benzoquinone + S-Adenosyl-L-methionine <=> Ubiquinone-8 + S-Adenosyl-L-homocysteine (R05614, EC 2.1.1.64). Catalysed by 2-polyprenyl-6-hydroxyphenyl methylase / 3-demethylubiquinone-9 3-methyltransferase: ubiG.
- Tabtoxinine-beta-lactam <=> N1-Acetyl-tabtoxinine-beta-lactam. Acetyl-CoA + Tabtoxinine-beta-lactam <=> CoA + N1-Acetyl-tabtoxinine-beta-lactam (R10893, EC 2.3.1.-). Catalysed by acetyltransferase: V6L79_00530.
- UDP-glucose <=> D-Glucose 1-phosphate. UTP + D-Glucose 1-phosphate <=> Diphosphate + UDP-glucose (R00289, EC 2.7.7.9). Catalysed by UTP--glucose-1-phosphate uridylyltransferase: galU (V6L79_15370).
- Enzyme N6-(dihydrolipoyl)lysine + NAD+ <=> Enzyme N6-(lipoyl)lysine + NADH + H+ (R07618, EC 1.8.1.4). Catalysed by dihydrolipoyl dehydrogenase: lpdA.

Other genes on the map:
- glpE (V6L79_05270): thiosulfate sulfurtransferase [K02439; EC 2.8.1.1]
- plsX (V6L79_09595): phosphate acyltransferase [K03621; EC 2.3.1.274]

Modules complete in this genome:
- Valine/isoleucine biosynthesis, pyruvate => valine / 2-oxobutanoate => isoleucine (M00019)
- Cysteine biosynthesis, serine => cysteine (M00021)
- Shikimate pathway, phosphoenolpyruvate + erythrose-4P => chorismate (M00022)
- Tryptophan biosynthesis, chorismate => tryptophan (M00023)
- Phenylalanine biosynthesis, chorismate => phenylpyruvate => phenylalanine (M00024)
- Riboflavin biosynthesis, plants and bacteria, GTP => riboflavin/FMN/FAD (M00125)
- Histidine biosynthesis, PRPP => histidine (M00026)
- Ubiquinone biosynthesis, prokaryotes, chorismate (+ polyprenyl-PP) => ubiquinol (M00117)
- Heme biosynthesis, plants and bacteria, glutamate => heme (M00121)
- Leucine biosynthesis, 2-oxoisovalerate => 2-oxoisocaproate (M00432)
- dTDP-L-Rha biosynthesis, Glc-1P => dTDP-L-Rha (M00793)
